One subsystem of AGORA2 Leuconostoc gelidum JB7, a genome-scale metabolic model of Leuconostoc gelidum JB7, version 2.01: 66 reactions and 26 genes.
Reactions are grouped by the subsystem they have in other AGORA2 strains.

reaction | equation | compartment | EC | gene rule | PMID
R07384 | CMP + 2 H+ + Plasmenylethanolamine ⇌ 1-Alkenyl-2-acylglycerol + CDP-ethanolamine(1-) | cytoplasm | - | g.25724.CDS.1403 | -
CDP-glycerol polyglycerophosphate glycerophosphotransferase | N-Acetyl-beta-D-mannosaminyl-1,4-N-acetyl-D- glucosaminyldiphosphoundecaprenol + 45 CDPglycerol ⇌ 45 CMP + 45 H+ + Prenol-45n teichoic acid | cytoplasm | - | unknown gene and g.25724.CDS.149 | -
D-alanine-polyphosphoribitol ligase | 45 D-alanine + 45 ATP + Prenol-45n teichoic acid → 45 AMP + 45 H2O + 45 Diphosphate + Prenol-45n teichoic acid-alanine substituted | cytoplasm | - | g.25724.CDS.362 and g.25724.CDS.124 and g.25724.CDS.800 and g.25724.CDS.514 | -
Teichoic acid D-alanine substituted export | Peptidoglycan polymer (n-1 subunits) + Prenol-45n teichoic acid-alanine substituted ⇌ glycerol teichoic acid (n=45), linked, D-ala substituted + Undecaprenyl phosphate | cytoplasm | - | g.25724.CDS.683 and g.25724.CDS.505 | -
UDP-N-acetylglucosamine:undecaprenylphosphate N-acetylglucosamine -1-phosphate transferase | UDP-N-acetyl-alpha-D-glucosamine(2-) + Undecaprenyl phosphate → UMP + Undecaprenyl diphospho N-acetyl-glucosamine | cytoplasm | 2.7.8.33 | - | -
Minor teichoic acid synthesis (n=30) | H2O + 30 UDP-N-acetyl-D-galactosamine(2-) + 30 UDPglucose ⇌ minor teichoic acid (acetylgalactosamine glucose phosphate, n=30) + 30 UDP + 30 UMP | cytoplasm | - | - | -
phospho-N-acetylmuramoyl-pentapeptide-transferase (gamma-glutamate) | UDP-N-acetylmuramoyl-L-alanyl-gamma-D-glutamyl-L-lysyl-D-alanyl-D-alanine + Undecaprenyl phosphate → Undecaprenyl-diphospho-N-acetylmuramoyl-L-alanyl-gamma-D-glutamyl-L-lysyl-D-alanyl-D-alanine + UMP | cytoplasm | 2.7.8.13 | g.25724.CDS.1403 | -
UDP-N-acetylglucosamine-N-acetylmuramyl-(pentapeptide)pyrophosphoryl-undecaprenol N-acetylglucosamine transferase | Undecaprenyl-diphospho-N-acetylmuramoyl-L-alanyl-gamma-D-glutamyl-L-lysyl-D-alanyl-D-alanine + UDP-N-acetyl-alpha-D-glucosamine(2-) → H+ + Undecaprenyl-diphospho-N-acetylmuramoyl-(N-acetylglucosamine)-L-alanyl-gamma-D-glutamyl-L-lysyl-D-alanyl-D-alanine + UDP | cytoplasm | 2.4.1.227 | g.25724.CDS.1754 | -
glutamine synthetase (uaaGgla) | ATP + Ammonium + Undecaprenyl-diphospho-N-acetylmuramoyl-(N-acetylglucosamine)-L-alanyl-gamma-D-glutamyl-L-lysyl-D-alanyl-D-alanine → ADP + H+ + phosphate + Undecaprenyl-diphospho-N-acetylmuramoyl-(N-acetylglucosamine)-L-alanyl-D-isoglutaminyl-L-lysyl-D-alanyl-D-alanine | cytoplasm | 6.3.1.2 | g.25724.CDS.301 | -
phospho-N-acetylmuramoyl-pentapeptide-transferase (meso-2,6-diaminopimelate) | Undecaprenyl phosphate + UDP-N-acetylmuramoyl-L-alanyl-D-glutamyl-meso-2,6-diaminopimeloyl-D-alanyl-D-alanine → Undecaprenyl-diphospho-N-acetylmuramoyl-L-alanyl-D-glutamyl-meso-2,6-diaminopimeloyl-D-alanyl-D-alanine + UMP | cytoplasm | 2.7.8.13 | g.25724.CDS.1403 | -
UDP-N-acetylglucosamine-N-acetylmuramyl-(pentapeptide)pyrophosphoryl-undecaprenol N-acetylglucosamine transferase | UDP-N-acetyl-alpha-D-glucosamine(2-) + Undecaprenyl-diphospho-N-acetylmuramoyl-L-alanyl-D-glutamyl-meso-2,6-diaminopimeloyl-D-alanyl-D-alanine → H+ + Undecaprenyl-diphospho-N-acetylmuramoyl-(N-acetylglucosamine)-L-ala-D-glu-meso-2,6-diaminopimeloyl-D-ala-D-ala + UDP | cytoplasm | 2.4.1.227 | g.25724.CDS.1754 | -
glutamine synthetase (uaagmda) | ATP + Ammonium + Undecaprenyl-diphospho-N-acetylmuramoyl-(N-acetylglucosamine)-L-ala-D-glu-meso-2,6-diaminopimeloyl-D-ala-D-ala → ADP + H+ + phosphate + Undecaprenyl-diphospho-N-acetylmuramoyl-(N-acetylglucosamine)-L-alanyl-D-glutaminyl-meso-2,6-diaminopimeloyl-D-alanyl-D-alanine | cytoplasm | 6.3.1.2 | g.25724.CDS.301 | -
Peptidoglycan subunit synthesis | Peptidoglycan polymer (n-1 subunits) + H+ + Undecaprenyl-diphospho-N-acetylmuramoyl-(N-acetylglucosamine)-L-ala-D-glu-meso-2,6-diaminopimeloyl-D-ala-D-ala → Peptidoglycan polymer (n subunits) + CO2 + Undecaprenyl diphosphate | cytoplasm | - | g.25724.CDS.1767 or g.25724.CDS.350 | -
undecaprenyl-diphosphatase | H2O + Undecaprenyl diphosphate → H+ + phosphate + Undecaprenyl phosphate | cytoplasm | 3.6.1.27 | g.25724.CDS.1207 | -
Teichoic acid glucose substituted export | Peptidoglycan polymer (n-1 subunits) + Prenol-45n teichoic acid-glucose substituted ⇌ glycerol teichoic acid (n=45), linked, glucose substituted + Undecaprenyl phosphate | cytoplasm | - | g.25724.CDS.505 and g.25724.CDS.683 | -
Teichoic acid unsubstituted export | Peptidoglycan polymer (n-1 subunits) + Prenol-45n teichoic acid ⇌ glycerol teichoic acid (n=45), linked, unsubstituted + Undecaprenyl phosphate | cytoplasm | - | g.25724.CDS.505 and g.25724.CDS.683 | -
Polyglycerol-phosphate alpha-glucosyltransferase | Prenol-45n teichoic acid + 45 UDPglucose ⇌ 45 H+ + Prenol-45n teichoic acid-glucose substituted + 45 UDP | cytoplasm | - | g.25724.CDS.1217 | -
Ethanolamine ammonia-lyase | Ethanolamine → Acetaldehyde + Ammonium | cytoplasm | 4.3.1.7 | g.25724.CDS.1784 | -
glucosamine-1-phosphate N-acetyltransferase | Acetyl-CoA + D-Glucosamine 1-phosphate → N-Acetyl-D-glucosamine 1-phosphate + CoA + H+ | cytoplasm | 2.3.1.157 | 1229756.3.510_5_4.peg | -
glutamine synthetase (uaaAgld) | ATP + Ammonium + Undecaprenyl-diphospho-N-acetylmuramoyl-(N-acetylglucosamine)-L-alanyl-D-glutamyl-L-lysyl-D-alanyl-D-alanine → ADP + H+ + phosphate + Undecaprenyl-diphospho-N-acetylmuramoyl-(N-acetylglucosamine)-L-alanyl-D-glutaminyl-L-lysyl-D-alanyl-D-alanine | cytoplasm | 6.3.1.2 | g.25724.CDS.301 | -
Hexadecanoyl(palmitoyl)-glycerol-3-phosphate O-acyltransferase | Glycerol 3-phosphate + fa6coa,Iso-C16:0 CoA Isohexadecanoyl-CoA ⇌ 1-hexadecanoyl-sn-glycerol 3-phosphate + CoA | cytoplasm | - | g.25724.CDS.1601 and g.25724.CDS.217 | -
isoheptadecanoyl-UDP-glucosyltransferase (monoglucosyl) | 1,2-Diisoheptadecanoyl-sn-glycerol + UDPglucose ⇌ H+ + Monoglucosyl-1,2 diisoheptadecanoylglycerol + UDP | cytoplasm | - | - | -
isoheptadecanoyl-UDP-glucosyltransferase (diglucosyl) | Monoglucosyl-1,2 diisoheptadecanoylglycerol + UDPglucose ⇌ Diglucosyl-1,2 diisoheptadecanoylglycerol + H+ + UDP | cytoplasm | - | - | -
isoheptadecanoyl-lipoteichoic acid synthesis (n=24), linked, unsubstituted | 24 CDPglycerol + Diglucosyl-1,2 diisoheptadecanoylglycerol ⇌ 24 CMP + 24 H+ + Isoheptadecanoyllipoteichoic acid (n=24), linked, unsubstituted | cytoplasm | 2.7.8.12 | g.25724.CDS.149 | -
Isoheptadecanoyl-lipoteichoic acid synthesis n=24 linked glucose substituted | Isoheptadecanoyllipoteichoic acid (n=24), linked, unsubstituted + 24 UDPglucose ⇌ 24 H+ + Isoheptadecanoyllipoteichoic acid (n=24), linked, glucose substituted + 24 UDP | cytoplasm | - | g.25724.CDS.1217 | -
Isoheptadecanoyl-lipoteichoic acid synthesis n=24 unlinked D-alanine substituted | 24 D-alanine + 24 ATP + Isoheptadecanoyllipoteichoic acid (n=24), linked, unsubstituted → 24 AMP + 24 H2O + Isoheptadecanoyllipoteichoic acid (n=24), linked, D-alanine substituted + 24 Diphosphate | cytoplasm | - | g.25724.CDS.800 | -
isoheptadecanoyl-lipoteichoic acid synthesis (n=24), linked, N-acetylglucosamine substituted | Isoheptadecanoyllipoteichoic acid (n=24), linked, unsubstituted + 24 UDP-N-acetyl-alpha-D-glucosamine(2-) ⇌ 24 H+ + Isoheptadecanoyllipoteichoic acid (n=24), linked, N-acetyl-D-glucosamine + 24 UDP | cytoplasm | 2.7.8.- | - | -
phosphoglucosamine mutase | D-Glucosamine 1-phosphate ⇌ D-Glucosamine 6-phosphate | cytoplasm | 5.4.2.10 | 1229756.3.588_3.peg | -
Stearoyl-glycerol-3-phosphate O-acyltransferase | Glycerol 3-phosphate + Stearoyl-CoA (n-C18:0CoA) → 1-octadecanoyl-sn-glycerol 3-phosphate + CoA | cytoplasm | - | g.25724.CDS.217 and g.25724.CDS.1601 | -
Stearoyl-UDP-glucosyltransferase monoglucosyl | 1,2-Diacyl-sn-glycerol (dioctadecanoyl, n-C18:0) + UDPglucose → H+ + Monoglucosyl-1,2 distearoylglycerol + UDP | cytoplasm | - | - | -
Stearoyl-UDP-glucosyltransferase diglucosyl | Monoglucosyl-1,2 distearoylglycerol + UDPglucose → Diglucosyl-1,2 distearoylglycerol + H+ + UDP | cytoplasm | - | - | -
stearoyl-lipoteichoic acid synthesis (n=24), linked, unsubstituted | 24 CDPglycerol + Diglucosyl-1,2 distearoylglycerol ⇌ 24 CMP + 24 H+ + Stearoyllipoteichoic acid (n=24), linked, unsubstituted | cytoplasm | 2.7.8.12 | g.25724.CDS.149 | -
Stearoyl-lipoteichoic acsd synthesis n=24 linked glucose substituted | Stearoyllipoteichoic acid (n=24), linked, unsubstituted + 24 UDPglucose ⇌ 24 H+ + Stearoyllipoteichoic acid (n=24), linked, glucose substituted + 24 UDP | cytoplasm | - | g.25724.CDS.1217 | -
Stearoyl-lipoteichoic acid synthesis n=24 unlinked D-alanine substituted | 24 D-alanine + 24 ATP + Stearoyllipoteichoic acid (n=24), linked, unsubstituted → 24 AMP + 24 H2O + 24 Diphosphate + Stearoyllipoteichoic acid (n=24), linked, D-alanine substituted | cytoplasm | - | g.25724.CDS.800 | -
stearoyl-lipoteichoic acid synthesis (n=24), linked, N-acetylglucosamine substituted | Stearoyllipoteichoic acid (n=24), linked, unsubstituted + 24 UDP-N-acetyl-alpha-D-glucosamine(2-) ⇌ 24 H+ + Stearoyllipoteichoic acid (n=24), linked, N-acetyl-D-glucosamine + 24 UDP | cytoplasm | 2.7.8.- | - | -
Tetradecanoyl-CoA(myristoyl)-glycerol-3-phosphate O-acyltransferase | Glycerol 3-phosphate + Tetradecanoyl-CoA (n-C14:0CoA) ⇌ 1-tetradecanoyl-sn-glycerol 3-phosphate + CoA | cytoplasm | - | g.25724.CDS.217 and g.25724.CDS.1601 | -
DTDP-4-Dehydrorhamnose 3, 5-Epimerase | dTDP-4-dehydro-6-deoxy-alpha-D-glucose(2-) → dTDP-4-dehydro-6-deoxy-L-mannose(2-) | cytoplasm | 5.1.3.13 | g.25724.CDS.440 | -
myristoyl-lipoteichoic acid synthesis (n=24), linked, unsubstituted | 24 CDPglycerol + Diglucosyl-1,2 dimyristoylglycerol ⇌ 24 CMP + 24 H+ + Myristoyllipoteichoic acid (n=24), linked, unsubstituted | cytoplasm | 2.7.8.12 | g.25724.CDS.149 | -
Myristoyl-lipoteichoic acid synthesis n=24 linked glucose substituted | Myristoyllipoteichoic acid (n=24), linked, unsubstituted + 24 UDPglucose ⇌ 24 H+ + Myristoyllipoteichoic acid (n=24), linked, glucose substituted + 24 UDP | cytoplasm | - | g.25724.CDS.1217 | -
Myristoyl-lipoteichoic acid synthesis n=24 unlinked D-alanine substituted | 24 D-alanine + 24 ATP + Myristoyllipoteichoic acid (n=24), linked, unsubstituted → 24 AMP + 24 H2O + Myristoyllipoteichoic acid (n=24), linked, D-alanine substituted + 24 Diphosphate | cytoplasm | - | g.25724.CDS.800 | -
palmitoyl-lipoteichoic acid synthesis (n=24), linked, unsubstituted | 24 CDPglycerol + Diglucosyl-1,2 dipalmitoylglycerol ⇌ 24 CMP + 24 H+ + Palmitoyllipoteichoic acid (n=24), linked, unsubstituted | cytoplasm | 2.7.8.12 | g.25724.CDS.149 | -
Palmitoyl-lipoteichoic acid synthesis n=24 linked glucose substituted | Palmitoyllipoteichoic acid (n=24), linked, unsubstituted + 24 UDPglucose ⇌ 24 H+ + Palmitoyllipoteichoic acid (n=24), linked, glucose substituted + 24 UDP | cytoplasm | - | g.25724.CDS.1217 | -
Palmitoyl-lipoteichoic acid synthesis n=24 unlinked D-alanine substituted | 24 D-alanine + 24 ATP + Palmitoyllipoteichoic acid (n=24), linked, unsubstituted → 24 AMP + 24 H2O + Palmitoyllipoteichoic acid (n=24), linked, D-alanine substituted + 24 Diphosphate | cytoplasm | - | g.25724.CDS.800 | -
anteisopentadecanoyl-lipoteichoic acid synthesis (n=24), linked, unsubstituted | 24 CDPglycerol + Diglucosyl-1,2 dianteisopentadecanoylglycerol ⇌ Anteisopentadecanoyllipoteichoic acid (n=24), linked, unsubstituted + 24 CMP + 24 H+ | cytoplasm | 2.7.8.12 | g.25724.CDS.149 | -
Anteisopentadecanoyl-lipoteichoic acid synthesis n=24 linked glucose substituted | Anteisopentadecanoyllipoteichoic acid (n=24), linked, unsubstituted + 24 UDPglucose ⇌ Anteisopentadecanoyllipoteichoic acid (n=24), linked, glucose substituted + 24 H+ + 24 UDP | cytoplasm | - | g.25724.CDS.1217 | -
Anteisopentadecanoyl-lipoteichoic acid synthesis n=24 unlinked D-alanine substituted | Anteisopentadecanoyllipoteichoic acid (n=24), linked, unsubstituted + 24 D-alanine + 24 ATP → Anteisopentadecanoyllipoteichoic acid (n=24), linked, D-alanine substituted + 24 AMP + 24 H2O + 24 Diphosphate | cytoplasm | - | g.25724.CDS.800 | -
anteisoheptadecanoyl-lipoteichoic acid synthesis (n=24), linked, unsubstituted | 24 CDPglycerol + Diglucosyl-1,2 dianteisoheptadecanoylglycerol ⇌ Anteisoheptadecanoyllipoteichoic acid (n=24), linked, unsubstituted + 24 CMP + 24 H+ | cytoplasm | 2.7.8.12 | g.25724.CDS.149 | -
Anteisoheptadecanoyl-lipoteichoic acid synthesis n=24 linked glucose substituted | Anteisoheptadecanoyllipoteichoic acid (n=24), linked, unsubstituted + 24 UDPglucose ⇌ Anteisoheptadecanoyllipoteichoic acid (n=24), linked, glucose substituted + 24 H+ + 24 UDP | cytoplasm | - | g.25724.CDS.1217 | -
Anteisoheptadecanoyl-lipoteichoic acid synthesis n=24 unlinked D-alanine substituted | Anteisoheptadecanoyllipoteichoic acid (n=24), linked, unsubstituted + 24 D-alanine + 24 ATP → Anteisoheptadecanoyllipoteichoic acid (n=24), linked, D-alanine substituted + 24 AMP + 24 H2O + 24 Diphosphate | cytoplasm | - | g.25724.CDS.800 | -
anteisoheptadecanoyl-lipoteichoic acid synthesis (n=24), linked, N-acetylglucosamine substituted | Anteisoheptadecanoyllipoteichoic acid (n=24), linked, unsubstituted + 24 UDP-N-acetyl-alpha-D-glucosamine(2-) ⇌ Anteisoheptadecanoyllipoteichoic acid (n=24), linked, N-acetyl-D-glucosamine + 24 H+ + 24 UDP | cytoplasm | 2.7.8.- | - | -
isotetradecanoyl-lipoteichoic acid synthesis (n=24), linked, unsubstituted | 24 CDPglycerol + Diglucosyl-1,2 diisotetradecanoylglycerol ⇌ 24 CMP + 24 H+ + Isotetradecanoyllipoteichoic acid (n=24), linked, unsubstituted | cytoplasm | 2.7.8.12 | g.25724.CDS.149 | -
Isotetradecanoyl-lipoteichoic acid synthesis n=24 linked glucose substituted | Isotetradecanoyllipoteichoic acid (n=24), linked, unsubstituted + 24 UDPglucose ⇌ 24 H+ + Isotetradecanoyllipoteichoic acid (n=24), linked, glucose substituted + 24 UDP | cytoplasm | - | g.25724.CDS.1217 | -
Isotetradecanoyl-lipoteichoic acid synthesis n=24 unlinked D-alanine substituted | 24 D-alanine + 24 ATP + Isotetradecanoyllipoteichoic acid (n=24), linked, unsubstituted → 24 AMP + 24 H2O + Isotetradecanoyllipoteichoic acid (n=24), linked, D-alanine substituted + 24 Diphosphate | cytoplasm | - | g.25724.CDS.800 | -
isopentadecanoyl-lipoteichoic acid synthesis (n=24), linked, unsubstituted | 24 CDPglycerol + Diglucosyl-1,2 diisopentadecanoylglycerol ⇌ 24 CMP + 24 H+ + Isopentadecanoyllipoteichoic acid (n=24), linked, unsubstituted | cytoplasm | 2.7.8.12 | g.25724.CDS.149 | -
Isopentadecanoyl-lipoteichoic acid synthesis n=24 linked glucose substituted | Isopentadecanoyllipoteichoic acid (n=24), linked, unsubstituted + 24 UDPglucose ⇌ 24 H+ + Isopentadecanoyllipoteichoic acid (n=24), linked, glucose substituted + 24 UDP | cytoplasm | - | g.25724.CDS.1217 | -
Isopentadecanoyl-lipoteichoic acid synthesis n=24 unlinked D-alanine substituted | 24 D-alanine + 24 ATP + Isopentadecanoyllipoteichoic acid (n=24), linked, unsubstituted → 24 AMP + 24 H2O + Isopentadecanoyllipoteichoic acid (n=24), linked, D-alanine substituted + 24 Diphosphate | cytoplasm | - | g.25724.CDS.800 | -
isohexadecanoyl-lipoteichoic acid synthesis (n=24), linked, unsubstituted | 24 CDPglycerol + Diglucosyl-1,2 diisohexadecanoylglycerol ⇌ 24 CMP + 24 H+ + Isohexadecanoyllipoteichoic acid (n=24), linked, unsubstituted | cytoplasm | 2.7.8.12 | g.25724.CDS.149 | -
Isohexadecanoyl-lipoteichoic acid synthesis n=24 linked glucose substituted | Isohexadecanoyllipoteichoic acid (n=24), linked, unsubstituted + 24 UDPglucose ⇌ 24 H+ + Isohexadecanoyllipoteichoic acid (n=24), linked, glucose substituted + 24 UDP | cytoplasm | - | g.25724.CDS.1217 | -
Isohexadecanoyl-lipoteichoic acid synthesis n=24 unlinked D-alanine substituted | 24 D-alanine + 24 ATP + Isohexadecanoyllipoteichoic acid (n=24), linked, unsubstituted → 24 AMP + 24 H2O + Isohexadecanoyllipoteichoic acid (n=24), linked, D-alanine substituted + 24 Diphosphate | cytoplasm | - | g.25724.CDS.800 | -
UDP-N-acetylenolpyruvoylglucosamine reductase | H+ + NADPH + UDP-N-acetyl-3-O-(1-carboxyvinyl)-D-glucosamine → NADP+ + UDP-N-acetylmuramate | cytoplasm | 1.1.1.158 | g.25724.CDS.74 | -
UDP-N-acetylmuramoyl-L-alanine synthetase | L-alanine + ATP + UDP-N-acetylmuramate → ADP + H+ + phosphate + UDP-N-acetylmuramoyl-L-alanine | cytoplasm | 6.3.2.8 | g.25724.CDS.122 | -
UDP-N-acetylmuramoyl-L-alanyl-D-glutamate synthetase | ATP + D-Glutamate + UDP-N-acetylmuramoyl-L-alanine → ADP + H+ + phosphate + UDP-N-acetylmuramoyl-L-alanyl-D-glutamate | cytoplasm | 6.3.2.9 | g.25724.CDS.1635 | -
UDP-N-acetylmuramoyl-L-alanyl-D-glutamyl-meso-2,6-diaminopimelate synthetase | meso-2,6-Diaminoheptanedioate + ATP + UDP-N-acetylmuramoyl-L-alanyl-D-glutamate → ADP + H+ + phosphate + UDP-N-acetylmuramoyl-L-alanyl-D-gamma-glutamyl-meso-2,6-diaminopimelate | cytoplasm | 6.3.2.13 | - | -
UDP-N-acetylmuramoyl-L-alanyl-D-glutamyl-meso-2,6-diaminopimeloyl-D-alanyl-D-alanine synthetase | D-Alanyl-D-alanine + ATP + UDP-N-acetylmuramoyl-L-alanyl-D-gamma-glutamyl-meso-2,6-diaminopimelate → ADP + H+ + phosphate + UDP-N-acetylmuramoyl-L-alanyl-D-glutamyl-meso-2,6-diaminopimeloyl-D-alanyl-D-alanine | cytoplasm | 6.3.2.15 | g.25724.CDS.1152 | -
Undecaprenyl diphosphate synthase | Farnesyl diphosphate + 8 Isopentenyl diphosphate → 8 Diphosphate + Undecaprenyl diphosphate | cytoplasm | 2.5.1.31 | g.25724.CDS.1149 | -
URFGTT | 2-Octaprenyl-6-methoxy-1,4-benzoquinone + S-Adenosyl-L-methionine → 2-Octaprenyl-3-methyl-6-methoxy-1,4-benzoquinone + S-Adenosyl-L-homocysteine + H+ | cytoplasm | 2.1.1.- | 1229756.3.1786_13.peg | -

Genes: g.25724.CDS.362, g.25724.CDS.124, g.25724.CDS.800, g.25724.CDS.514, g.25724.CDS.1403, g.25724.CDS.149, g.25724.CDS.1784, 1229756.3.510_5_4.peg, g.25724.CDS.301, g.25724.CDS.1601, g.25724.CDS.217, g.25724.CDS.1767, g.25724.CDS.350, 1229756.3.588_3.peg, g.25724.CDS.1217, g.25724.CDS.440, g.25724.CDS.683, g.25724.CDS.505, g.25724.CDS.1754, g.25724.CDS.1635, g.25724.CDS.122, g.25724.CDS.74, g.25724.CDS.1207, g.25724.CDS.1149, g.25724.CDS.1152, 1229756.3.1786_13.peg

Subsystem: Cell wall biosynthesis